Phenylalanine metabolism in Caenorhabditis elegans
Subsystem of mergedModel (LewisLabUCSD/celegans_reconciliation), a genome-scale metabolic model of Caenorhabditis elegans. It holds 8 reactions and 14 genes.

1. L-Phenylalanine,tetrahydrobiopterin:oxygen oxidoreductase (4-hydroxylating)
   O2 + L-Phenylalanine + Tetrahydrobiopterin => H2O + L-Tyrosine + 6,7-Dihydrobiopterin  (cytosol)
   Genes: pah-1 [WBGene00000240]
   Note: GENE_LIST: pah-1
Equation: [c] : o2 + phe-L + thbpt = dhbpt + h2o + tyr-L

2. L-Phenylalanine,tetrahydrobiopterin:oxygen oxidoreductase (4-hydroxylating) (First step)
   O2 + L-Phenylalanine + Tetrahydrobiopterin => L-Tyrosine + Tetrahydrobiopterin-4a-carbinolamine  (cytosol)
   Genes: pah-1 [WBGene00000240]
   Note: GENE_LIST: pah-1
Equation: [c] : o2 + phe-L + thbpt = thbpt4acam + tyr-L

3. 4a-hydroxytetrahydrobiopterin hydro-lyase
   Tetrahydrobiopterin-4a-carbinolamine => H2O + 6,7-Dihydrobiopterin  (cytosol)
   Genes: pcbd-1 [WBGene00020397]
   Note: GENE_LIST: pcbd-1
Equation: [c] : thbpt4acam = dhbpt + h2o

4. L-phenylalanine carboxy-lyase (phenylethylamine-forming)
   H+ + L-Phenylalanine => CO2 + Phenethylamine  (cytosol)
   Genes: bas-1 [WBGene00000239] or basl-1 [WBGene00015467] or hdl-1 [WBGene00001839] or tdc-1 [WBGene00006562]
   Note: GENE_LIST: tdc-1; bas-1; basl-1; hdl-1
Equation: [c] : h + phe-L = co2 + peamn

5. L-Phenylalanine:2-oxoglutarate aminotransferase
   2-Oxoglutarate + L-Phenylalanine <=> L-Glutamate + Phenylpyruvate  (cytosol)
   Genes: (got-1.1 [WBGene00020145] or got-1.2 [WBGene00020146] or got-1.3 [WBGene00015771]) or tatn-1 [WBGene00009628]
   Note: GENE_LIST: got-1.2; got-1.1; got-1.3; tatn-1
Equation: [c] : akg + phe-L = glu-L + phpyr

6. Phenylpyruvate:oxygen oxidoreductase (hydroxylating,decarboxylating)
   O2 + Phenylpyruvate => CO2 + 2-Hydroxyphenylacetate  (cytosol)
   Genes: C31H2.4 [WBGene00016294] or hpd-1 [WBGene00001993]
   Note: GENE_LIST: C31H2.4; hpd-1
Equation: [c] : o2 + phpyr = 2hyoxplac + co2

7. Phenylpyruvate keto-enol-isomerase
   Phenylpyruvate <=> enol-Phenylpyruvate  (cytosol)
   Genes: mif-1 [WBGene00003234]
   Note: GENE_LIST: mif-1
Equation: [c] : phpyr = enphpyr

8. L-phenylalanine:oxygen oxidoreductase (decarboxylating)
   O2 + L-Phenylalanine <=> H2O + CO2 + 2-Phenylacetamide  (cytosol)
   Genes: prdx-6 [WBGene00021401]
   Note: GENE_LIST: prdx-6
Equation: [c] : phe-L + o2 = pad + co2 + h2o